purine deoxyribonucleosides salvage in an organism or community that the file does not name
Subsystem of bin_016 (David-Lee86/min-com-choc), a genome-scale metabolic model of an organism or community that the file does not name. It holds 6 reactions and 1 gene.

- 2'-deoxyguanosine + ATP => H+ + dGMP + ADP in the cytosol. deoxynucleoside kinase, encoded by bin_016_contig33_90284_90856_-.
- ATP + dGMP <=> ADP + dGDP in the cytosol. ATP:(d)GMP phosphotransferase, no gene assigned.
- ATP + dGDP => ADP + dGTP in the cytosol. ATP:nucleoside-diphosphate phosphatransferase, no gene assigned.
- 2'-deoxyadenosine + ATP => H+ + dAMP + ADP in the cytosol. deoxynucleoside kinase, encoded by bin_016_contig33_90284_90856_-.
- ATP + dAMP => ADP + dADP in the cytosol. ATP:AMP phosphotransferase, no gene assigned.
- ATP + dADP => ADP + dATP in the cytosol. ATP:nucleoside-diphosphate phosphatransferase, no gene assigned.